Mannan Metabolism in an organism or community that the file does not name
Subsystem of SRR9220546.asm1 (Gibbons-Lab/2021_microbiome_course_data), a genome-scale metabolic model of an organism or community that the file does not name. It holds 4 reactions and 1 gene.
The model file names no subsystems; reactions are grouped by the subsystem or pathway that their identifiers have in BiGG, VMH, KEGG or MetaCyc, so a group may be only a fragment of its pathway.

1. Hydrolysis of galactomannan (GALMAN4)
   Galactomannan(n=4 repeat units mannose, alpha-1,4 man) + 3 H2O -> D-Galactose + 3 D-Mannose  (cytosol)
   Genes: k141_74_29

2. Hydrolysis of galactomannan (GALMAN6)
   Galactomannan(n=6 repeat units mannose, alpha-1,4 man) + 5 H2O -> 2 D-Galactose + 4 D-Mannose  (cytosol)
   Genes: k141_74_29

3. Mannase (MANA2)
   H2O + Mannotriose (beta-1,4) -> D-Mannose + Mannobiose (beta-1,4)  (cytosol)

4. Mannase (MANA1)
   H2O + Mannobiose (beta-1,4) -> 2 D-Mannose  (cytosol)